# Metabolic pathways - Bacillus safensis (part 7 of 7)
KEGG pathway bsaf01100
Organism: Bacillus safensis (Prokaryotes > Bacteria > Bacilli > Bacillus)
The steps and any description are KEGG's general ones. This genome's genes are matched to them by orthology.

Further reactions
  N-Acetyl-D-glucosamine 6-phosphate <=> N-Acetylmuramic acid 6-phosphate. (R)-Lactate + N-Acetyl-D-glucosamine 6-phosphate <=> N-Acetylmuramic acid 6-phosphate + H2O (R08555, EC 4.2.1.126). Catalysed by N-acetylmuramic acid 6-phosphate etherase: BSL056_01030.
  3-(Methylthio)propanoate <=> 1,2-Dihydroxy-5-(methylthio)pent-1-en-3-one. 1,2-Dihydroxy-5-(methylthio)pent-1-en-3-one + Oxygen <=> 3-(Methylthio)propanoate + Formate + CO (R07363, EC 1.13.11.53). Catalysed by 1,2-dihydroxy-3-keto-5-methylthiopentene dioxygenase: BSL056_06555.
  Lactosylceramide <=> Globotriaosylceramide. H2O + Globotriaosylceramide <=> D-Galactose + Lactosylceramide (R05961, EC 3.2.1.22). Catalysed by alpha-galactosidase: BSL056_09900.
  Pectate <=> 4-(4-Deoxy-alpha-D-gluc-4-enuronosyl)-D-galacturonate. Pectate <=> 4-(4-Deoxy-alpha-D-gluc-4-enuronosyl)-D-galacturonate + Pectate (R02361, EC 4.2.2.2). Catalysed by pectate lyase: BSL056_19170.
  5-Dehydro-4-deoxy-D-glucuronate <=> (4S)-4,6-Dihydroxy-2,5-dioxohexanoate (R04383, EC 5.3.1.17). Catalysed by 4-deoxy-L-threo-5-hexosulose-uronate ketol-isomerase: BSL056_17940.
  CDP-diacylglycerol <=> Phosphatidylglycerophosphate. CDP-diacylglycerol + sn-Glycerol 3-phosphate <=> CMP + Phosphatidylglycerophosphate (R01801, EC 2.7.8.5). Catalysed by CDP-diacylglycerol---glycerol-3-phosphate 3-phosphatidyltransferase: BSL056_08285.
  Cardiolipin <=> Phosphatidylglycerol. 2 Phosphatidylglycerol <=> Cardiolipin + Glycerol (R07390, EC 2.7.8.-). Catalysed by cardiolipin synthase A/B: BSL056_05685, BSL056_18490, BSL056_18515.
  Cardiolipin <=> Phosphatidylglycerol. Phosphatidylglycerol + Phosphatidylethanolamine <=> Cardiolipin + Ethanolamine (R11062, EC 2.7.8.-). Catalysed by cardiolipin synthase C: BSL056_10010.
  D-Glucose 6-phosphate <=> D-Glucose. ATP + D-Glucose <=> ADP + D-Glucose 6-phosphate (R00299, EC 2.7.1.2). Catalysed by glucokinase: BSL056_12270.
  D-Glucose 6-phosphate <=> D-Fructose 6-phosphate (R00771, EC 5.3.1.9). Catalysed by glucose-6-phosphate isomerase: BSL056_15840.
  D-Ornithine <=> 5-Amino-2-oxopentanoic acid. D-Ornithine + 2-Oxo acid <=> 5-Amino-2-oxopentanoic acid + D-Amino acid (R02459, EC 2.6.1.21). Catalysed by D-alanine transaminase: BSL056_04845.
  Glutathione <=> Cys-Gly. Glutathione + H2O <=> Cys-Gly + L-Glutamate (R00494, EC 3.4.19.13). Catalysed by gamma-glutamyltranspeptidase / glutathione hydrolase: BSL056_06145.
  Cys-Gly <=> Glycine + L-Cysteine. Cys-Gly + H2O <=> L-Cysteine + Glycine (R00899, EC 3.4.11.1). Catalysed by leucyl aminopeptidase: BSL056_16160.
  Glutathione <=> (5-L-Glutamyl)-L-amino acid. Glutathione + L-Amino acid <=> Cys-Gly + (5-L-Glutamyl)-L-amino acid (R01262, EC 2.3.2.2). Catalysed by gamma-glutamyltranspeptidase / glutathione hydrolase: BSL056_06145.
  R-S-Glutathione <=> R-S-Cysteinylglycine. R-S-Glutathione + H2O <=> R-S-Cysteinylglycine + L-Glutamate (R03916, EC 2.3.2.2). Catalysed by gamma-glutamyltranspeptidase / glutathione hydrolase: BSL056_06145.
  R-S-Cysteinylglycine <=> S-Substituted L-cysteine. R-S-Cysteinylglycine + H2O <=> S-Substituted L-cysteine + Glycine (R04951, EC 3.4.11.1). Catalysed by leucyl aminopeptidase: BSL056_16160.
  Glutathione disulfide <=> Glutathione. Hydrogen peroxide + 2 Glutathione <=> Glutathione disulfide + 2 H2O (R00274, EC 1.11.1.9). Catalysed by glutathione peroxidase: BSL056_10805.
  Nitroalkane <=> Nitrite. Ethylnitronate + Oxygen + Reduced FMN <=> Acetaldehyde + Nitrite + FMN + H2O (R00025, EC 1.13.12.16). Catalysed by nitronate monooxygenase: BSL056_15800.
  (R)-Malate <=> Pyruvate. (R)-Malate + NAD+ <=> Pyruvate + CO2 + NADH + H+ (R00215, EC 1.1.1.83). Catalysed by tartrate dehydrogenase/decarboxylase / D-malate dehydrogenase: BSL056_02310.
  4-Carboxy-4-hydroxy-2-oxoadipate <=> Oxaloacetate. 4-Carboxy-4-hydroxy-2-oxoadipate <=> Oxaloacetate + Pyruvate (R00350, EC 4.1.3.17). Catalysed by 4-hydroxy-4-methyl-2-oxoglutarate aldolase: BSL056_18670.
  4-Hydroxy-2-oxoglutarate <=> Glyoxylate. 4-Hydroxy-2-oxoglutarate <=> Pyruvate + Glyoxylate (R00470, EC 4.1.3.42). Catalysed by 2-dehydro-3-deoxyphosphogluconate aldolase / (4S)-4-hydroxy-2-oxoglutarate aldolase: BSL056_17925.
  L-Asparagine <=> L-Aspartate. L-Asparagine + H2O <=> L-Aspartate + Ammonia (R00485, EC 3.5.1.1). Catalysed by L-asparaginase: BSL056_02710, BSL056_19335.
  Nitrile <=> Ammonia. Nitrile + 2 H2O <=> Carboxylate + Ammonia (R00540, EC 3.5.5.1). Catalysed by nitrilase: BSL056_09820.
  L-Asparagine <=> L-Aspartate. ATP + L-Aspartate + L-Glutamine + H2O <=> AMP + Diphosphate + L-Asparagine + L-Glutamate (R00578, EC 6.3.5.4). Catalysed by asparagine synthase (glutamine-hydrolysing): BSL056_05345, BSL056_15135.
  ITP <=> IMP. ITP + H2O <=> IMP + Diphosphate (R00720, EC 3.6.1.66). Catalysed by XTP/dITP diphosphohydrolase: BSL056_13875.
  ITP <=> IDP. ATP + IDP <=> ADP + ITP (R00722, EC 2.7.4.6). Catalysed by nucleoside-diphosphate kinase: BSL056_11205.
  Ethanol <=> Acetaldehyde. Ethanol + NADP+ <=> Acetaldehyde + NADPH + H+ (R00746, EC 1.1.1.2). Catalysed by alcohol dehydrogenase (NADP+): BSL056_02660.
  Ethanol <=> Acetaldehyde. Ethanol + NAD+ <=> Acetaldehyde + NADH + H+ (R00754, EC 1.1.1.1). Catalysed by S-(hydroxymethyl)glutathione dehydrogenase / alcohol dehydrogenase: BSL056_01460.
  Maltose 6'-phosphate <=> D-Glucose 6-phosphate. H2O + Maltose 6'-phosphate <=> D-Glucose + D-Glucose 6-phosphate (R00838, EC 3.2.1.122). Catalysed by maltose-6'-phosphate glucosidase: BSL056_03450.
  D-Sorbitol <=> D-Fructose. D-Sorbitol + NAD+ <=> D-Fructose + NADH + H+ (R00875, EC 1.1.1.14). Catalysed by L-iditol 2-dehydrogenase: BSL056_06190.
  D-Ribose <=> D-Ribose 5-phosphate. ATP + D-Ribose <=> ADP + D-Ribose 5-phosphate (R01051, EC 2.7.1.15). Catalysed by ribokinase: BSL056_18025.
  ADP-ribose <=> D-Ribose 5-phosphate. ADP-ribose + H2O <=> AMP + D-Ribose 5-phosphate (R01054, EC 3.6.1.13, 3.6.1.-). Catalysed by ADP-ribose diphosphatase: BSL056_11645.
  Butanoylphosphate <=> Butanoyl-CoA. Butanoyl-CoA + Orthophosphate <=> CoA + Butanoylphosphate (R01174, EC 2.3.1.19). Catalysed by phosphate butyryltransferase: BSL056_11930.
  O-Acetyl-L-homoserine <=> L-Homocysteine. O-Acetyl-L-homoserine + Hydrogen sulfide <=> L-Homocysteine + Acetate (R01287, EC 2.5.1.49). Catalysed by O-acetylhomoserine (thiol)-lyase: BSL056_04440.
  2-Oxosuccinamate <=> Oxaloacetate. 2-Oxosuccinamate + H2O <=> Oxaloacetate + Ammonia (R00348, EC 3.5.1.3). Catalysed by omega-amidase: BSL056_01805.
  Acyl-[acyl-carrier protein] <=> trans-2,3-Dehydroacyl-[acyl-carrier protein]. Acyl-[acyl-carrier protein] + NADP+ <=> trans-2,3-Dehydroacyl-[acyl-carrier protein] + NADPH + H+ (R01404, EC 1.3.1.10, 1.3.1.104). Catalysed by enoyl-[acyl-carrier protein] reductase I: BSL056_05785; enoyl-[acyl-carrier protein] reductase III: BSL056_04215.
  1,4-beta-D-Xylan <=> D-Xylose. D-Xylose + 1,4-beta-D-Xylan <=> 1,4-beta-D-Xylan + H2O (R01433, EC 3.2.1.37). Catalysed by xylan 1,4-beta-xylosidase: BSL056_10325.
  D-Xylose <=> D-Xylulose (R01432, EC 5.3.1.5). Catalysed by xylose isomerase: BSL056_10315.
  Cob(I)alamin <=> Cobamide coenzyme. ATP + Cob(I)alamin <=> Triphosphate + Cobamide coenzyme (R01492, EC 2.5.1.17). Catalysed by cob(I)alamin adenosyltransferase: BSL056_16645.
  Deoxycytidine <=> dCMP. dCMP + H2O <=> Deoxycytidine + Orthophosphate (R01664, EC 3.1.3.5). Catalysed by 5'-nucleotidase: BSL056_16310; 2',3'-cyclic-nucleotide 2'-phosphodiesterase / 3'-nucleotidase / 5'-nucleotidase: cpdB.
  Deoxycytidine <=> dCMP. ATP + Deoxycytidine <=> ADP + dCMP (R01666, EC 2.7.1.74). Catalysed by deoxyadenosine/deoxycytidine kinase: BSL056_00115.
  Butanoylphosphate <=> Butanoic acid. ATP + Butanoic acid <=> ADP + Butanoylphosphate (R01688, EC 2.7.2.7). Catalysed by butyrate kinase: BSL056_11920.
  Butanoic acid <=> Butanoyl-CoA. Butanoyl-CoA + Acetate <=> Butanoic acid + Acetyl-CoA (R01179, EC 2.8.3.8). Catalysed by acetate CoA/acetoacetate CoA-transferase alpha subunit: BSL056_03235; acetate CoA/acetoacetate CoA-transferase beta subunit: BSL056_03240.
  (R)-S-Lactoylglutathione <=> (R)-Lactate. (R)-S-Lactoylglutathione + H2O <=> Glutathione + (R)-Lactate (R01736, EC 3.1.2.6). Catalysed by hydroxyacylglutathione hydrolase: BSL056_12240.
  2-Keto-D-gluconic acid <=> D-Gluconic acid. D-Gluconic acid + NADP+ <=> 2-Keto-D-gluconic acid + NADPH + H+ (R01739, EC 1.1.1.215). Catalysed by glyoxylate/hydroxypyruvate/2-ketogluconate reductase: BSL056_17300.
  O-Acetyl-L-homoserine <=> L-Homoserine. Acetyl-CoA + L-Homoserine <=> CoA + O-Acetyl-L-homoserine (R01776, EC 2.3.1.31). Catalysed by homoserine O-succinyltransferase/O-acetyltransferase: BSL056_10815.
  O-Acetyl-L-homoserine <=> L-Homocysteine. O-Acetyl-L-homoserine + Thiosulfate + Thioredoxin + H+ <=> L-Homocysteine + Sulfite + Thioredoxin disulfide + Acetate (R02026). Catalysed by cystathionine gamma-synthase: BSL056_05865; O-acetylhomoserine (thiol)-lyase: BSL056_04440.
  Imidazole-4-acetaldehyde <=> Imidazole-4-acetate. Imidazole-4-acetaldehyde + NAD+ + H2O <=> Imidazole-4-acetate + NADH + H+ (R04065, EC 1.2.1.3). Catalysed by aldehyde dehydrogenase (NAD+): BSL056_10030, BSL056_10470, BSL056_18825.
  D-Mannitol 1-phosphate <=> D-Fructose 6-phosphate. D-Mannitol 1-phosphate + NAD+ <=> D-Fructose 6-phosphate + NADH + H+ (R00758, EC 1.1.1.17). Catalysed by mannitol-1-phosphate 5-dehydrogenase: BSL056_02155.
  (S)-Lactaldehyde <=> Methylglyoxal. (S)-Lactaldehyde + NADP+ <=> Methylglyoxal + NADPH + H+ (R02260, EC 1.1.1.283). Catalysed by methylglyoxal/glyoxal reductase: BSL056_01295, BSL056_15030, BSL056_16805.
  Nicotinamide-beta-riboside <=> Nicotinamide. Nicotinamide-beta-riboside + Orthophosphate <=> Nicotinamide + alpha-D-Ribose 1-phosphate (R02294, EC 2.4.2.1). Catalysed by purine-nucleoside phosphorylase: BSL056_11595; purine-nucleoside phosphorylase: BSL056_10605.
  Nicotinamide-beta-riboside <=> Nicotinamide D-ribonucleotide. Nicotinamide D-ribonucleotide + H2O <=> Nicotinamide-beta-riboside + Orthophosphate (R02323, EC 3.1.3.5). Catalysed by 5'-nucleotidase: BSL056_16310; 2',3'-cyclic-nucleotide 2'-phosphodiesterase / 3'-nucleotidase / 5'-nucleotidase: cpdB.
  Nicotinamide D-ribonucleotide <=> NAD+. ATP + Nicotinamide D-ribonucleotide <=> Diphosphate + NAD+ (R00137, EC 2.7.7.18). Catalysed by nicotinate-nucleotide adenylyltransferase: BSL056_12680.
  Deoxycytidine <=> Deoxyuridine. Deoxycytidine + H2O <=> Deoxyuridine + Ammonia (R02485, EC 3.5.4.5). Catalysed by cytidine deaminase: BSL056_09835, BSL056_12505.
  Deoxyuridine <=> dUMP. ATP + Deoxyuridine <=> ADP + dUMP (R02099, EC 2.7.1.21). Catalysed by thymidine kinase: BSL056_09295, BSL056_18405.
  Deoxyuridine <=> dUMP. dUMP + H2O <=> Deoxyuridine + Orthophosphate (R02102, EC 3.1.3.5). Catalysed by 5'-nucleotidase: BSL056_16310; 2',3'-cyclic-nucleotide 2'-phosphodiesterase / 3'-nucleotidase / 5'-nucleotidase: cpdB.
  Deoxyuridine <=> Uracil. Deoxyuridine + Orthophosphate <=> Uracil + 2-Deoxy-D-ribose 1-phosphate (R02484, EC 2.4.2.2, 2.4.2.1). Catalysed by pyrimidine-nucleoside phosphorylase: deoA; purine-nucleoside phosphorylase: BSL056_11595; purine-nucleoside phosphorylase: BSL056_10605.
  (R)-S-Lactoylglutathione <=> Methylglyoxal. (R)-S-Lactoylglutathione <=> Glutathione + Methylglyoxal (R02530, EC 4.4.1.5). Catalysed by lactoylglutathione lyase: BSL056_02190, BSL056_19040.
  Mannitol <=> D-Mannitol 1-phosphate. Protein N(pi)-phospho-L-histidine + Mannitol <=> Protein histidine + D-Mannitol 1-phosphate (R02704, EC 2.7.1.197). Catalysed by mannitol PTS system EIIA component: BSL056_02150; mannitol PTS system EIICBA or EIICB component: BSL056_02145.
  beta-D-Fructose 6-phosphate <=> alpha-D-Glucose 6-phosphate. alpha-D-Glucose 6-phosphate <=> beta-D-Fructose 6-phosphate (R02740, EC 5.3.1.9). Catalysed by glucose-6-phosphate isomerase: BSL056_15840.
  2-Deoxy-D-ribose 1-phosphate <=> 2-Deoxy-D-ribose 5-phosphate (R02749, EC 5.4.2.7). Catalysed by phosphopentomutase: BSL056_11600.
  2-Deoxy-D-ribose 5-phosphate <=> D-Glyceraldehyde 3-phosphate. 2-Deoxy-D-ribose 5-phosphate <=> D-Glyceraldehyde 3-phosphate + Acetaldehyde (R01066, EC 4.1.2.4). Catalysed by deoxyribose-phosphate aldolase: BSL056_19505.
  2-Deoxy-D-ribose 5-phosphate <=> Deoxyribose. 2-Deoxy-D-ribose 5-phosphate + ADP <=> Deoxyribose + ATP (R02750, EC 2.7.1.15). Catalysed by ribokinase: BSL056_18025.
  3-Oxoacyl-[acyl-carrier protein] <=> (3R)-3-Hydroxyacyl-[acyl-carrier protein]. (3R)-3-Hydroxyacyl-[acyl-carrier protein] + NADP+ <=> 3-Oxoacyl-[acyl-carrier protein] + NADPH + H+ (R02767, EC 1.1.1.100). Catalysed by 3-oxoacyl-[acyl-carrier protein] reductase: BSL056_06215, BSL056_06220, BSL056_06695, BSL056_07745, fabG, BSL056_16650.
  (3R)-3-Hydroxyacyl-[acyl-carrier protein] <=> trans-2,3-Dehydroacyl-[acyl-carrier protein]. (3R)-3-Hydroxyacyl-[acyl-carrier protein] <=> trans-2,3-Dehydroacyl-[acyl-carrier protein] + H2O (R10208, EC 4.2.1.59). Catalysed by 3-hydroxyacyl-[acyl-carrier-protein] dehydratase: BSL056_18125.
  UDP-N-acetylmuramoyl-L-alanine <=> UDP-N-acetylmuramoyl-L-alanyl-D-glutamate. ATP + UDP-N-acetylmuramoyl-L-alanine + D-Glutamate <=> ADP + Orthophosphate + UDP-N-acetylmuramoyl-L-alanyl-D-glutamate (R02783, EC 6.3.2.9). Catalysed by UDP-N-acetylmuramoylalanine--D-glutamate ligase: murD (BSL056_07360).
  UDP-N-acetylmuramoyl-L-alanyl-gamma-D-glutamyl-L-lysine <=> UDPMurNAc(oyl-L-Ala-D-gamma-Glu-L-Lys-D-Ala-D-Ala). ATP + UDP-N-acetylmuramoyl-L-alanyl-gamma-D-glutamyl-L-lysine + D-Alanyl-D-alanine <=> ADP + Orthophosphate + UDPMurNAc(oyl-L-Ala-D-gamma-Glu-L-Lys-D-Ala-D-Ala) (R04573, EC 6.3.2.10). Catalysed by UDP-N-acetylmuramoyl-tripeptide--D-alanyl-D-alanine ligase: BSL056_02455.
  UDPMurNAc(oyl-L-Ala-D-gamma-Glu-L-Lys-D-Ala-D-Ala) <=> MurAc(oyl-L-Ala-D-gamma-Glu-L-Lys-D-Ala-D-Ala)-diphospho-undecaprenol. UDPMurNAc(oyl-L-Ala-D-gamma-Glu-L-Lys-D-Ala-D-Ala) + di-trans,poly-cis-Undecaprenyl phosphate <=> UMP + MurAc(oyl-L-Ala-D-gamma-Glu-L-Lys-D-Ala-D-Ala)-diphospho-undecaprenol (R05629, EC 2.7.8.13). Catalysed by phospho-N-acetylmuramoyl-pentapeptide-transferase: BSL056_07355.
  XTP <=> Xanthosine 5'-phosphate. XTP + H2O <=> Xanthosine 5'-phosphate + Diphosphate (R02720, EC 3.6.1.66). Catalysed by XTP/dITP diphosphohydrolase: BSL056_13875.
  Pantetheine <=> Pantetheine 4'-phosphate. ATP + Pantetheine <=> ADP + Pantetheine 4'-phosphate (R02971, EC 2.7.1.33). Catalysed by type I pantothenate kinase: BSL056_11715; type III pantothenate kinase: BSL056_00435.
  3-Mercaptolactate <=> Mercaptopyruvate. 3-Mercaptolactate + NAD+ <=> Mercaptopyruvate + NADH + H+ (R03104, EC 1.1.1.27). Catalysed by L-lactate dehydrogenase: BSL056_01680.
  UDP-N-acetylmuramoyl-L-alanine <=> UDP-N-acetylmuramate. ATP + UDP-N-acetylmuramate + L-Alanine <=> ADP + Orthophosphate + UDP-N-acetylmuramoyl-L-alanine (R03193, EC 6.3.2.8). Catalysed by UDP-N-acetylmuramate--alanine ligase: BSL056_14835.
  O-Acetyl-L-homoserine <=> L-Cystathionine. O-Acetyl-L-homoserine + L-Cysteine <=> L-Cystathionine + Acetate (R03217, EC 2.5.1.48). Catalysed by cystathionine gamma-synthase: BSL056_05865.
  4-Trimethylammoniobutanal <=> 4-Trimethylammoniobutanoate. 4-Trimethylammoniobutanal + NAD+ + H2O <=> 4-Trimethylammoniobutanoate + NADH + H+ (R03283, EC 1.2.1.3). Catalysed by aldehyde dehydrogenase (NAD+): BSL056_10030, BSL056_10470, BSL056_18825.
  2-Carboxy-2,5-dihydro-5-oxofuran-2-acetate <=> 2-Oxo-2,3-dihydrofuran-5-acetate. 2-Carboxy-2,5-dihydro-5-oxofuran-2-acetate <=> 2-Oxo-2,3-dihydrofuran-5-acetate + CO2 (R03470, EC 4.1.1.44). Catalysed by 4-carboxymuconolactone decarboxylase: BSL056_03010, BSL056_03970.
  2',3'-Cyclic AMP <=> 3'-AMP. 2',3'-Cyclic AMP + H2O <=> 3'-AMP (R03537, EC 3.1.4.16). Catalysed by 2',3'-cyclic-nucleotide 2'-phosphodiesterase / 3'-nucleotidase / 5'-nucleotidase: cpdB; 2',3'-cyclic-nucleotide 2'-phosphodiesterase: BSL056_08310.
  3'-AMP <=> Adenosine. 3'-AMP + H2O <=> Adenosine + Orthophosphate (R01562, EC 3.1.3.6). Catalysed by 2',3'-cyclic-nucleotide 2'-phosphodiesterase / 3'-nucleotidase / 5'-nucleotidase: cpdB.
  2',3'-Cyclic UMP <=> 3'-UMP. 2',3'-Cyclic UMP + H2O <=> 3'-UMP (R03538, EC 3.1.4.16). Catalysed by 2',3'-cyclic-nucleotide 2'-phosphodiesterase / 3'-nucleotidase / 5'-nucleotidase: cpdB; 2',3'-cyclic-nucleotide 2'-phosphodiesterase: BSL056_08310.
  3'-UMP <=> Uridine. 3'-UMP + H2O <=> Uridine + Orthophosphate (R01877, EC 3.1.3.6). Catalysed by 2',3'-cyclic-nucleotide 2'-phosphodiesterase / 3'-nucleotidase / 5'-nucleotidase: cpdB.
  Carbamate <=> Carbamoyl phosphate. ATP + Carbamate <=> ADP + Carbamoyl phosphate (R01395, EC 6.3.5.5). Catalysed by carbamoyl-phosphate synthase large subunit: BSL056_05535, BSL056_07545; carbamoyl-phosphate synthase small subunit: BSL056_05530, BSL056_07540.
  D-Allose 6-phosphate <=> D-Allulose 6-phosphate (R09030, EC 5.3.1.6). Catalysed by ribose 5-phosphate isomerase B: BSL056_18345.
  D-Allulose 6-phosphate <=> D-Fructose 6-phosphate (R09031, EC 5.1.3.-). Catalysed by D-allulose-6-phosphate 3-epimerase: BSL056_09925.
  L-Selenocysteine <=> L-Alanine + Hydrogen selenide. L-Selenocysteine + Reduced acceptor <=> Hydrogen selenide + L-Alanine + Acceptor (R03599, EC 4.4.1.16). Catalysed by cysteine desulfurase / selenocysteine lyase: BSL056_16440.
  Phylloquinone <=> Phylloquinol. Phylloquinone + NADH + H+ <=> Phylloquinol + NAD+ (R03816, EC 1.6.5.2). Catalysed by NAD(P)H dehydrogenase (quinone): BSL056_02130, BSL056_09710; NAD(P)H dehydrogenase (quinone): BSL056_04555, BSL056_20190; NAD(P)H dehydrogenase (quinone): BSL056_09505.
  Glutaminyl-tRNA <=> L-Glutamyl-tRNA(Gln). Glutaminyl-tRNA + L-Glutamate + Orthophosphate + ADP <=> L-Glutamyl-tRNA(Gln) + L-Glutamine + ATP + H2O (R03905, EC 6.3.5.7). Catalysed by aspartyl-tRNA(Asn)/glutamyl-tRNA(Gln) amidotransferase subunit A: gatA (BSL056_03395); aspartyl-tRNA(Asn)/glutamyl-tRNA(Gln) amidotransferase subunit B: BSL056_03400; aspartyl-tRNA(Asn)/glutamyl-tRNA(Gln) amidotransferase subunit C: BSL056_03390.
  L-Glutamyl-tRNA(Gln) <=> L-Glutamate. ATP + L-Glutamate + tRNA(Gln) <=> AMP + Diphosphate + L-Glutamyl-tRNA(Gln) (R03651, EC 6.1.1.24). Catalysed by nondiscriminating glutamyl-tRNA synthetase: BSL056_00620.
  2',3'-Cyclic CMP <=> 3'-CMP. 2',3'-Cyclic CMP + H2O <=> 3'-CMP (R03929, EC 3.1.4.16). Catalysed by 2',3'-cyclic-nucleotide 2'-phosphodiesterase / 3'-nucleotidase / 5'-nucleotidase: cpdB; 2',3'-cyclic-nucleotide 2'-phosphodiesterase: BSL056_08310.
  3'-CMP <=> Cytidine. 3'-CMP + H2O <=> Cytidine + Orthophosphate (R02370, EC 3.1.3.6). Catalysed by 2',3'-cyclic-nucleotide 2'-phosphodiesterase / 3'-nucleotidase / 5'-nucleotidase: cpdB.
  alpha-D-Galactosyl-(1->4)-beta-D-galactosyl-(1->4)-beta-D-glucosyl-(1<->1)-ceramide <=> Lactosylceramide. alpha-D-Galactosyl-(1->4)-beta-D-galactosyl-(1->4)-beta-D-glucosyl-(1<->1)-ceramide + H2O <=> D-Galactose + Lactosylceramide (R03618, EC 3.2.1.22). Catalysed by alpha-galactosidase: BSL056_09900.
  5-Hydroxyindoleacetaldehyde <=> 5-Hydroxyindoleacetate. 5-Hydroxyindoleacetaldehyde + NAD+ + H2O <=> 5-Hydroxyindoleacetate + H+ + NADH (R04903, EC 1.2.1.3). Catalysed by aldehyde dehydrogenase (NAD+): BSL056_10030, BSL056_10470, BSL056_18825.
  L-Selenocysteine <=> L-Selenocystathionine. O-Phosphorylhomoserine + L-Selenocysteine <=> L-Selenocystathionine + Orthophosphate (R04944, EC 2.5.1.48). Catalysed by cystathionine gamma-synthase: BSL056_05865.
  L-Selenocystathionine <=> Selenohomocysteine. L-Selenocystathionine + H2O <=> Selenohomocysteine + Ammonia + Pyruvate (R04941, EC 4.4.1.13). Catalysed by cysteine-S-conjugate beta-lyase: BSL056_05870; cysteine-S-conjugate beta-lyase: BSL056_15885.
  Selenohomocysteine <=> L-Selenomethionine. Selenohomocysteine + 5-Methyltetrahydropteroyltri-L-glutamate <=> L-Selenomethionine + Tetrahydropteroyltri-L-glutamate (R09365, EC 2.1.1.13, 2.1.1.14). Catalysed by 5-methyltetrahydrofolate--homocysteine methyltransferase: BSL056_05430; 5-methyltetrahydropteroyltriglutamate--homocysteine methyltransferase: BSL056_06400; methionine synthase / methylenetetrahydrofolate reductase (NADH): BSL056_05435.
  L-Selenomethionine <=> Selenomethionyl-tRNA(Met). ATP + L-Selenomethionine + tRNA(Met) <=> AMP + Diphosphate + Selenomethionyl-tRNA(Met) (R04773, EC 6.1.1.10). Catalysed by methionyl-tRNA synthetase: BSL056_00265.
  L-Selenocysteine <=> L-Selenocystathionine. O-Succinyl-L-homoserine + L-Selenocysteine <=> L-Selenocystathionine + Succinate (R04946, EC 2.5.1.48). Catalysed by cystathionine gamma-synthase: BSL056_05865.
  2',3'-Cyclic GMP <=> Guanosine 3'-phosphate. 2',3'-Cyclic GMP + H2O <=> Guanosine 3'-phosphate (R05135, EC 3.1.4.16). Catalysed by 2',3'-cyclic-nucleotide 2'-phosphodiesterase / 3'-nucleotidase / 5'-nucleotidase: cpdB; 2',3'-cyclic-nucleotide 2'-phosphodiesterase: BSL056_08310.
  Guanosine 3'-phosphate <=> Guanosine. Guanosine 3'-phosphate + H2O <=> Guanosine + Orthophosphate (R02148, EC 3.1.3.6). Catalysed by 2',3'-cyclic-nucleotide 2'-phosphodiesterase / 3'-nucleotidase / 5'-nucleotidase: cpdB.
  trans-3-Chloroacrylic acid <=> trans-3-Chloroallyl aldehyde. trans-3-Chloroallyl aldehyde + H2O <=> trans-3-Chloroacrylic acid + 2 H+ (R05237, EC 1.2.1.3). Catalysed by aldehyde dehydrogenase (NAD+): BSL056_10030, BSL056_10470, BSL056_18825.
  trans-3-Chloroallyl aldehyde <=> trans-3-Chloro-2-propene-1-ol. trans-3-Chloro-2-propene-1-ol + NAD+ <=> trans-3-Chloroallyl aldehyde + NADH + H+ (R05233, EC 1.1.1.1). Catalysed by S-(hydroxymethyl)glutathione dehydrogenase / alcohol dehydrogenase: BSL056_01460.
  cis-3-Chloroacrylic acid <=> cis-3-Chloroallyl aldehyde. cis-3-Chloroallyl aldehyde + H2O <=> cis-3-Chloroacrylic acid + 2 H+ (R05238, EC 1.2.1.3). Catalysed by aldehyde dehydrogenase (NAD+): BSL056_10030, BSL056_10470, BSL056_18825.
  cis-3-Chloroallyl aldehyde <=> cis-3-Chloro-2-propene-1-ol. cis-3-Chloro-2-propene-1-ol + NAD+ <=> cis-3-Chloroallyl aldehyde + NADH + H+ (R05234, EC 1.1.1.1). Catalysed by S-(hydroxymethyl)glutathione dehydrogenase / alcohol dehydrogenase: BSL056_01460.
  Chloroacetic acid <=> Chloroacetaldehyde. Chloroacetaldehyde + NAD+ + H2O <=> Chloroacetic acid + NADH + H+ (R05286, EC 1.2.1.3). Catalysed by aldehyde dehydrogenase (NAD+): BSL056_10030, BSL056_10470, BSL056_18825.
  4-Chlorocatechol <=> 5-Chloro-2-hydroxymuconic semialdehyde. 4-Chlorocatechol + Oxygen <=> 5-Chloro-2-hydroxymuconic semialdehyde (R05406, EC 1.13.11.2). Catalysed by catechol 2,3-dioxygenase: BSL056_19255.
  D-Galactarate <=> 5-Dehydro-4-deoxy-D-glucarate. D-Galactarate <=> 5-Dehydro-4-deoxy-D-glucarate + H2O (R05608, EC 4.2.1.42). Catalysed by galactarate dehydratase: BSL056_04725.
  D-Sorbitol <=> Sorbitol 6-phosphate. Protein N(pi)-phospho-L-histidine + D-Sorbitol <=> Protein histidine + Sorbitol 6-phosphate (R05820, EC 2.7.1.198). Catalysed by glucitol/sorbitol PTS system EIIA component: BSL056_07455; glucitol/sorbitol PTS system EIIB component: BSL056_07450; glucitol/sorbitol PTS system EIIC component: BSL056_07445.
  (R,R)-Tartaric acid <=> 2-Hydroxy-3-oxosuccinate. (R,R)-Tartaric acid + NAD+ <=> 2-Hydroxy-3-oxosuccinate + NADH + H+ (R06180, EC 1.1.1.93). Catalysed by tartrate dehydrogenase/decarboxylase / D-malate dehydrogenase: BSL056_02310.
  (R)-Lipoate <=> Lipoyl-AMP. ATP + (R)-Lipoate <=> Diphosphate + Lipoyl-AMP (R07770, EC 6.3.1.20). Catalysed by lipoate---protein ligase: BSL056_05130.
  scyllo-Inositol <=> 2,4,6/3,5-Pentahydroxycyclohexanone. scyllo-Inositol + NADP+ <=> 2,4,6/3,5-Pentahydroxycyclohexanone + NADPH + H+ (R09954, EC 1.1.1.-). Catalysed by scyllo-inositol 2-dehydrogenase (NADP+): BSL056_15760, BSL056_19550.
  (S)-2-Aminobutanoate <=> 2-Oxobutanoate. (S)-2-Aminobutanoate + 2-Oxoglutarate <=> 2-Oxobutanoate + L-Glutamate (R10991, EC 2.6.1.42). Catalysed by branched-chain amino acid aminotransferase: BSL056_13800, BSL056_19090.
  (R)-Lipoate <=> Enzyme N6-(lipoyl)lysine. ATP + (R)-Lipoate + [Lipoyl-carrier protein]-L-lysine <=> Protein N6-(lipoyl)lysine + AMP + Diphosphate (R11143, EC 6.3.1.20). Catalysed by lipoate---protein ligase: BSL056_05130.
  Acyl-[acyl-carrier protein] <=> Acyl phosphate. Acyl-[acyl-carrier protein] + Orthophosphate <=> Acyl phosphate + Acyl-carrier protein (R12240, EC 2.3.1.274). Catalysed by phosphate acyltransferase: BSL056_07735.
  (R)-Lipoate <=> Lipoylprotein. ATP + (R)-Lipoate + Glycine cleavage system H <=> Lipoylprotein + AMP + Diphosphate (R12433, EC 6.3.1.20). Catalysed by lipoate---protein ligase: BSL056_05130.
  Dihydrolipoate <=> Dihydrolipoyl-AMP. ATP + Dihydrolipoate <=> Dihydrolipoyl-AMP + Diphosphate (R12434). Catalysed by lipoate---protein ligase: BSL056_05130.
  Acyl-[acyl-carrier protein] + Malonyl-[acyl-carrier protein] <=> 3-Oxoacyl-[acyl-carrier protein] + CO2 + Acyl-carrier protein (R02768, EC 2.3.1.179). Catalysed by 3-oxoacyl-[acyl-carrier-protein] synthase II: BSL056_01200, BSL056_05590.

Other genes on the map
  BSL056_18320: F0F1 ATP synthase subunit A [K02108]
  BSL056_18310: ATP synthase F0 subunit B [K02109]
  BSL056_18315: F0F1 ATP synthase subunit C [K02110]
  BSL056_18300: F0F1 ATP synthase subunit alpha [K02111; EC 7.1.2.2, 7.2.2.1]
  BSL056_18290: F0F1 ATP synthase subunit beta [K02112; EC 7.1.2.2, 7.2.2.1]
  BSL056_18305: F0F1 ATP synthase subunit delta [K02113]
  BSL056_18285: F0F1 ATP synthase subunit epsilon [K02114]
  BSL056_18295: F0F1 ATP synthase subunit gamma [K02115]
  BSL056_07195: cytochrome c oxidase subunit I [K02274; EC 7.1.1.9]
  BSL056_07190: cytochrome c oxidase subunit II [K02275; EC 7.1.1.9]
  BSL056_07200: cytochrome (ubi)quinol oxidase subunit III [K02276; EC 7.1.1.9]
  BSL056_07205: cytochrome c oxidase subunit IVB [K02277; EC 7.1.1.9]
  BSL056_17445: glucosamine-6-phosphate deaminase [K02564; EC 3.5.99.6]
  BSL056_16180: FAD-dependent oxidoreductase [K03885; EC 1.6.5.9]
  BSL056_16215: FAD-dependent oxidoreductase [K03885; EC 1.6.5.9]
  BSL056_11120: menaquinol-cytochrome C reductase [K03886; EC 7.1.1.8]
  BSL056_11115: cytochrome b6 [K03887; EC 7.1.1.8]
  BSL056_11110: cytochrome C oxidase Cbb3 [K03888; EC 7.1.1.8]
  BSL056_11005: peptidase [K05366; EC 2.4.99.28, 3.4.16.4]
  BSL056_00075: D-alanyl-D-alanine carboxypeptidase [K07258; EC 3.4.16.4]
  BSL056_11450: D-alanyl-D-alanine carboxypeptidase [K07258; EC 3.4.16.4]
  BSL056_11590: D-alanyl-D-alanine carboxypeptidase [K07258; EC 3.4.16.4]
  BSL056_10195: D-alanyl-D-alanine carboxypeptidase/D-alanyl-D-alanine-endopeptidase [K07259; EC 3.4.16.4, 3.4.21.-]
  BSL056_10600: peptidase M15 [K07260; EC 3.4.17.14]
  BSL056_07345: stage V sporulation protein D [K08384]
  BSL056_07335: penicillin-binding protein [K08724]
  BSL056_15160: phytoene dehydrogenase [K10210; EC 1.14.99.44]
  BSL056_05080: penicillin-binding protein [K12555; EC 2.4.99.28, 3.4.16.4]
  BSL056_03780: Crp/Fnr family transcriptional regulator [K16937; EC 1.8.5.2]
  BSL056_15910: penicillin-binding protein [K18770; EC 2.4.99.28, 3.4.16.4]
  BSL056_18555: monofunctional biosynthetic peptidoglycan transglycosylase [K21464; EC 2.4.99.28, 3.4.16.4]
  BSL056_12335: penicillin-binding protein [K21465]
  BSL056_06710: penicillin-binding protein [K21466]
  BSL056_01015: penicillin binding protein PBP4B [K21469; EC 3.4.16.4]

Modules complete in this genome
  Valine/isoleucine biosynthesis, pyruvate => valine / 2-oxobutanoate => isoleucine (M00019)
  Serine biosynthesis, glycerate-3P => serine (M00020)
  Cysteine biosynthesis, serine => cysteine (M00021)
  Tetrahydrofolate biosynthesis, GTP => THF (M00126)
  C10-C20 isoprenoid biosynthesis, bacteria (M00364)
  Histidine biosynthesis, PRPP => histidine (M00026)
  Ornithine biosynthesis, glutamate => ornithine (M00028)
  De novo purine biosynthesis, PRPP + glutamine => IMP (M00048)
  Adenine ribonucleotide biosynthesis, IMP => ADP,ATP (M00049)
  Guanine ribonucleotide biosynthesis, IMP => GDP,GTP (M00050)
  Pyrimidine ribonucleotide biosynthesis, UMP => UDP/UTP,CDP/CTP (M00052)
  Deoxyribonucleotide biosynthesis, ADP/GDP/CDP/UDP => dATP/dGTP/dCTP/dUTP (M00053)
  Methionine salvage pathway (M00034)
  beta-Oxidation, acyl-CoA synthesis (M00086)
  Polyamine biosynthesis, arginine => agmatine => putrescine => spermidine (M00133)
  C1-unit interconversion, prokaryotes (M00140)
  Formaldehyde assimilation, ribulose monophosphate pathway (M00345)
  Citrate cycle, first carbon oxidation, oxaloacetate => 2-oxoglutarate (M00010)
  Citrate cycle, second carbon oxidation, 2-oxoglutarate => oxaloacetate (M00011)
  Glycolysis, core module involving three-carbon compounds (M00002)
  Gluconeogenesis, oxaloacetate => fructose-6P (M00003)
  Pentose phosphate pathway (Pentose phosphate cycle) (M00004)
  PRPP biosynthesis, ribose-5P => PRPP (M00005)
  Pentose phosphate pathway, oxidative phase, glucose-6P => ribulose-5P (M00006)
  Glycolysis (Embden-Meyerhof pathway), glucose => pyruvate (M00001)
  NAD biosynthesis, aspartate => quinolinate => NAD (M00115)
  Menaquinone biosynthesis, chorismate (+ polyprenyl-PP) => menaquinol (M00116)
  Pantothenate biosynthesis, valine/L-aspartate => pantothenate (M00119)
  Lysine biosynthesis, acetyl-DAP pathway, aspartate => lysine (M00525)
  Pentose phosphate pathway, non-oxidative phase, fructose-6P => ribose-5P (M00007)
  Citrate cycle (TCA cycle, Krebs cycle) (M00009)
  Proline biosynthesis, glutamate => proline (M00015)
  Methionine biosynthesis, aspartate => homoserine => methionine (M00017)
  Threonine biosynthesis, aspartate => homoserine => threonine (M00018)
  Coenzyme A biosynthesis, pantothenate => CoA (M00120)
  C5 isoprenoid biosynthesis, non-mevalonate pathway (M00096)
  Assimilatory sulfate reduction, sulfate => H2S (M00176)
  Cytochrome bc1 complex respiratory unit (M00151)
  Cytochrome c oxidase, prokaryotes (M00155)
  UDP-Glc biosynthesis, Glc => UDP-Glc (M00549)
  Betaine biosynthesis, choline => betaine (M00555)
  Glycine cleavage system (M00621)
  Cytochrome aa3-600 menaquinol oxidase (M00416)
  Assimilatory nitrate reduction, nitrate => ammonia (M00531)
  UDP-Gal biosynthesis, Gal => UDP-Gal (M00554)
  Isoleucine biosynthesis, threonine => 2-oxobutanoate => isoleucine (M00570)
  Galacturonate degradation, bacteria, galacturonate => pyruvate + glyceraldehyde-3P (M00631)
  F-type ATPase, prokaryotes and chloroplasts (M00157)
  Phosphate acetyltransferase-acetate kinase pathway, acetyl-CoA => acetate (M00579)
  Leucine biosynthesis, 2-oxoisovalerate => 2-oxoisocaproate (M00432)
  Fatty acid biosynthesis, initiation (M00082)
  Fatty acid biosynthesis, elongation (M00083)
  Pyruvate oxidation, pyruvate => acetyl-CoA (M00307)
  Cysteine biosynthesis, methionine => cysteine (M00609)
  Arginine biosynthesis, ornithine => arginine (M00844)
  Siroheme biosynthesis, glutamyl-tRNA => siroheme (M00846)
  dTDP-L-Rha biosynthesis, Glc-1P => dTDP-L-Rha (M00793)
  Kanosamine biosynthesis, glucose-6P => kanosamine (M00877)
  Bacilysin biosynthesis, prephenate => bacilysin (M00787)
  Lipoic acid biosynthesis, animals and bacteria, octanoyl-ACP => dihydrolipoyl-H => dihydrolipoyl-E2 (M00883)
  Molybdenum cofactor biosynthesis, GTP => molybdenum cofactor (M00880)
  Pyrimidine deoxyribonucleotide biosynthesis, UDP => dTTP (M00938)
  Proline degradation, proline => glutamate (M00970)
  Proline metabolism (M00972)
  Heme biosynthesis, bacteria, glutamyl-tRNA => coproporphyrin III => heme (M00926)
  UDP-GlcNAc biosynthesis, prokaryotes, Fru-6P => UDP-GlcNAc (M00909)
  Pyridoxal phosphate biosynthesis, R5P + glyceraldehyde-3P + glutamine => pyridoxal-P (M00916)
  Thiamine salvage pathway, HMP/HET => TMP (M00899)
  Thiamine biosynthesis, prokaryotes, AIR (+ DXP/glycine) => TMP/TPP (M00895)
  UDP-MurNAc biosynthesis, Fru-6P => UDP-MurNAc (M00995)
  PreQ1 biosynthesis, GTP => 7-Aminomethyl-7-deazaguanine (M00988)
  Methylcitrate cycle (M00982)

Related pathways
  Glycolysis / Gluconeogenesis; Citrate cycle (TCA cycle); Pentose phosphate pathway; Pentose and glucuronate interconversions; Fructose and mannose metabolism; Galactose metabolism; Ascorbate and aldarate metabolism; Fatty acid biosynthesis; Fatty acid degradation; Mycolic acid biosynthesis; Ubiquinone and other terpenoid-quinone biosynthesis; Oxidative phosphorylation; Arginine biosynthesis; Purine metabolism; Pyrimidine metabolism; Alanine, aspartate and glutamate metabolism; Glycine, serine and threonine metabolism; Monobactam biosynthesis; Cysteine and methionine metabolism; Valine, leucine and isoleucine degradation; Valine, leucine and isoleucine biosynthesis; Lysine biosynthesis; Lysine degradation; Arginine and proline metabolism; Carbapenem biosynthesis; Histidine metabolism; Tyrosine metabolism; Phenylalanine metabolism; Benzoate degradation; Tryptophan metabolism; Phenylalanine, tyrosine and tryptophan biosynthesis; Novobiocin biosynthesis; beta-Alanine metabolism; Taurine and hypotaurine metabolism; Selenocompound metabolism; Cyanoamino acid metabolism; D-Amino acid metabolism; Glutathione metabolism; Starch and sucrose metabolism; Amino sugar and nucleotide sugar metabolism; Streptomycin biosynthesis; Polyketide sugar unit biosynthesis; Acarbose and validamycin biosynthesis; O-Antigen nucleotide sugar biosynthesis; O-Antigen repeat unit biosynthesis; Exopolysaccharide biosynthesis; Peptidoglycan biosynthesis; Teichoic acid biosynthesis; Glycerolipid metabolism; Inositol phosphate metabolism; Glycerophospholipid metabolism; alpha-Linolenic acid metabolism; Sphingolipid metabolism; Pyruvate metabolism; Xylene degradation; Chloroalkane and chloroalkene degradation; Naphthalene degradation; Aminobenzoate degradation; Glyoxylate and dicarboxylate metabolism; Propanoate metabolism; Styrene degradation; Butanoate metabolism; C5-Branched dibasic acid metabolism; One carbon pool by folate; Methane metabolism; Carbon fixation by Calvin cycle; Other carbon fixation pathways; Thiamine metabolism; Riboflavin metabolism; Vitamin B6 metabolism; Nicotinate and nicotinamide metabolism; Pantothenate and CoA biosynthesis; Biotin metabolism; Lipoic acid metabolism; Folate biosynthesis; Porphyrin metabolism; Terpenoid backbone biosynthesis; Carotenoid biosynthesis; Pinene, camphor and geraniol degradation; Nitrogen metabolism; Sulfur metabolism; Biosynthesis of various antibiotics; Biosynthesis of siderophore group nonribosomal peptides
